One subsystem of Path2Models BMID000000140206, a genome-scale metabolic model of Cytophaga hutchinsonii (strain ATCC 33406 / NCIMB 9469): 18 reactions and 16 genes.
The model assigns no subsystems; reactions are grouped by the KEGG pathway of their KEGG reaction, so a group may be only a fragment of its pathway. Arrows are two-way because the pipeline did not curate directions.

1. L-aspartate:oxygen oxidoreductase, EC 1.4.3.16
   H(+) + hydrogen peroxide + Iminoaspartate <-> dioxygen + L-aspartate(1-)  (intracellular)
   Genes: MetaCyc_GJ83_2471_MONOMER

2. glycerone phosphate:iminosuccinate alkyltransferase (cyclizing), EC 2.5.1.72
   Iminoaspartate + glycerone phosphate <-> 2 H2O + quinolinate(2-) + phosphate  (intracellular)

3. Nicotinate-nucleotide:pyrophosphate phosphoribosyltransferase (carboxylating), EC 2.4.2.19
   2 H(+) + 5-phosphoribosyl diphosphate + quinolinate(2-) <-> diphosphate(3-) + CO(2) + nicotinate beta-D-ribonucleotide  (intracellular)
   Genes: CHU_3729 or MetaCyc_GJ83_3722_MONOMER

4. Nicotinate D-ribonucleotide phosphohydrolase, EC 3.1.3.5
   nicotinate beta-D-ribonucleotide + H2O <-> beta-D-ribosylnicotinate + phosphate  (intracellular)
   Genes: CHU_0932

5. ATP:nicotinamide-nucleotide adenylyltransferase, EC 2.7.7.1, 2.7.7.18
   H(+) + nicotinate beta-D-ribonucleotide + ATP <-> diphosphate(3-) + deamido-NAD(2-)  (intracellular)
   Genes: CHU_0598 or MetaCyc_GJ83_605_MONOMER

6. Deamido-NAD+:L-glutamine amido-ligase (AMP-forming), EC 6.3.1.5, 6.3.5.1
   H2O + ATP + deamido-NAD(2-) + L-glutamine zwitterion <-> H(+) + diphosphate(3-) + AMP + NAD(+) + L-glutamate  (intracellular)
   Genes: CHU_2417 or MetaCyc_GJ83_2417_MONOMER

7. ATP:nicotinamide-nucleotide adenylyltransferase, EC 2.7.7.1, 2.7.7.18
   H(+) + ATP + beta-nicotinamide D-ribonucleotide <-> diphosphate(3-) + NAD(+)  (intracellular)
   Genes: CHU_0598

8. ATP:NAD+ 2'-phosphotransferase, EC 2.7.1.23
   H(+) + NADP(+) + ADP <-> ATP + NAD(+)  (intracellular)
   Genes: CHU_3408 or MetaCyc_GJ83_3404_MONOMER

9. deamido-NAD+:ammonia ligase (AMP-forming), EC 6.3.1.5, 6.3.5.1
   H(+) + diphosphate(3-) + AMP + NAD(+) <-> NH4(+) + ATP + deamido-NAD(2-)  (intracellular)
   Genes: CHU_2417 or MetaCyc_GJ83_2417_MONOMER

10. Nicotinamide amidohydrolase, EC 3.5.1.19
   H2O + nicotinamide <-> NH4(+) + nicotinate  (intracellular)
   Genes: MetaCyc_GJ83_2177_MONOMER or MetaCyc_GJ83_2376_MONOMER

11. Nicotinate D-ribonucleotide:diphosphate phosphoribosyltransferase, EC 2.4.2.11
   H(+) + nicotinate + 5-phosphoribosyl diphosphate <-> diphosphate(3-) + nicotinate beta-D-ribonucleotide  (intracellular)
   Genes: CHU_2424 or MetaCyc_GJ83_2424_MONOMER

12. Nicotinamide-D-ribonucleotide amidohydrolase, EC 3.5.1.42
   H2O + beta-nicotinamide D-ribonucleotide <-> NH4(+) + nicotinate beta-D-ribonucleotide  (intracellular)
   Genes: MetaCyc_GJ83_2524_MONOMER

13. NADPH:NAD+ oxidoreductase, EC 1.6.1.1, 1.6.1.2
   NADPH + NAD(+) <-> NADH(2-) + NADP(+)  (intracellular)
   Genes: CHU_3408 or MetaCyc_GJ83_2438_MONOMER

14. NADP+ 2'-phosphohydrolase, EC 3.1.3.-
   H2O + NADP(+) <-> NAD(+) + phosphate  (intracellular)

15. NAD nucleosidase, mitochondrial, EC 3.2.2.5, 3.2.2.6, 3.5.1.-
   H2O + NAD(+) <-> H(+) + nicotinamide + ADP-D-ribose  (intracellular)

16. Nicotinamide D-ribonucleotide phosphoribohydrolase, EC 3.2.2.14
   H2O + beta-nicotinamide D-ribonucleotide <-> H(+) + nicotinamide + D-ribose 5-phosphate  (intracellular)

17. NAD+ phosphohydrolase, EC 3.6.1.22, 3.6.1.9, 6.5.1.2
   H2O + NAD(+) <-> 2 H(+) + AMP + beta-nicotinamide D-ribonucleotide  (intracellular)

18. Nicotinamide ribonucleotide phosphohydrolase, EC 3.1.3.5
   H2O + beta-nicotinamide D-ribonucleotide <-> beta-nicotinamide D-riboside + phosphate  (intracellular)
   Genes: CHU_0932

Genes: CHU_3729, MetaCyc_GJ83_3722_MONOMER, CHU_0932, CHU_0598, MetaCyc_GJ83_605_MONOMER, CHU_2417, MetaCyc_GJ83_2417_MONOMER, CHU_2424, MetaCyc_GJ83_2424_MONOMER, CHU_3408, MetaCyc_GJ83_3404_MONOMER, MetaCyc_GJ83_2438_MONOMER, MetaCyc_GJ83_2177_MONOMER, MetaCyc_GJ83_2376_MONOMER, MetaCyc_GJ83_2471_MONOMER, MetaCyc_GJ83_2524_MONOMER

Subsystem: Nicotinate and nicotinamide metabolism